tRNA-uridine 2-thiolation (bacteria) in Klebsiella variicola
Subsystem of Klebsiella_variicola_Metacyc (JunGeng/Microbiota-D3), a genome-scale metabolic model of Klebsiella variicola. It holds 8 reactions and 10 genes.

1. 5-aminomethyl-2-thiouridine synthase (RXN0-7081)
   FAD + 2 H+ + H2O + a 5-carboxymethylaminomethyl-2-thiouridine34 in tRNA => FADH2 + glyoxylate + a 5-(aminomethyl)-2-thiouridine34 in tRNA  (system)
   Genes: WP_022066021.1
   Evidence: PMID 15247431

2. 5-methylaminomethyl-2-thiouridine-forming methyltransferase (RXN0-5144), EC 2.1.1.61
   S-Adenosyl-L-methionine + a 5-(aminomethyl)-2-thiouridine34 in tRNA => S-adenosyl-L-homocysteine + H+ + a 5-[(methylamino)methyl]-2-thiouridine34 in tRNA  (system)
   Genes: WP_022066021.1

3. cysteine desulfurase;L-cysteine:[protein cysteine] sulfurtransferase (RXN0-308)
   L-cysteine + -Cys- => L-alanine + C15812  (system)
   Genes: WP_008803791.1 or WP_023322950.1

4. IscS:TusA sulfurtransferase (RXN-18707)
   C15812 (L-Cysteine-Desulfurase-persulfide) + -Cys- (TusA-L-cysteine) => -Cys- (Cysteine-Desulfurase-L-cysteine) + C15812 (TusA-Persulfides)  (system)
   Genes: WP_002920858.1

5. TusA:TusD sulfurtransferase (RXN-18709)
   C15812 (TusA-Persulfides) + -Cys- (TusD-L-cysteine) => -Cys- (TusA-L-cysteine) + C15812 (TusD-Persulfides)  (system)
   Genes: WP_008807041.1 or WP_008807043.1 or WP_012540431.1

6. TusD:TusE sulfurtransferase (RXN-18708)
   C15812 + TusE-L-cysteine => -Cys- + TusE-S-sulfanylcysteine  (system)
   Genes: WP_002898457.1

7. tRNA-specific 2-thiouridylase (RXN0-2023), EC 2.8.1.13
   ATP + A(H2) + TusE-S-sulfanylcysteine + a tRNA uridine34 => AMP + an oxidized electron carrier + diphosphate + H+ + TusE-L-cysteine + a 2-thiouridine in tRNA  (system)
   Genes: WP_012542211.1

8. 5-carboxymethylaminomethyluridine-tRNA synthase (RXN-18710)
   an oxidized electron carrier + glycine + GTP + (-)CH2H4folate + H2O + a 2-thiouridine in tRNA => DIHYDROFOLATE-GLU-N + A(H2) + GDP + 2 H+ + phosphate + a 5-carboxymethylaminomethyl-2-thiouridine34 in tRNA  (system)
   Genes: WP_040970615.1